Pathway: Selenocompound metabolism - Chryseobacterium sp. PMSZPI
KEGG pathway chrr00450
Organism: Chryseobacterium sp. PMSZPI (Prokaryotes > Bacteria > Bacteroidota > Chryseobacterium)
Projected from a reference pathway through KEGG orthologs, so not all of it need apply to this organism.
Only part of this genome's gene assignments is listed here.
Class: Metabolism > Metabolism of other amino acids

[Reactions]
* L-Selenocysteine => L-Alanine + Hydrogen selenide. L-Selenocysteine + Reduced acceptor <=> Hydrogen selenide + L-Alanine + Acceptor (R03599, EC 4.4.1.16). Catalysed by cysteine desulfurase / selenocysteine lyase: ACL0VS_10025.
* Selenate => Adenylyl selenate. ATP + Selenate <=> Diphosphate + Adenylyl selenate (R04929, EC 2.7.7.4). Catalysed by sulfate adenylyltransferase subunit 2: cysD (ACL0VS_09480).
* Selenohomocysteine => L-Selenomethionine. Selenohomocysteine + 5-Methyltetrahydropteroyltri-L-glutamate <=> L-Selenomethionine + Tetrahydropteroyltri-L-glutamate (R09365, EC 2.1.1.13, 2.1.1.14). Catalysed by 5-methyltetrahydrofolate--homocysteine methyltransferase: metH (ACL0VS_11765); 5-methyltetrahydropteroyltriglutamate--homocysteine methyltransferase: metE (ACL0VS_14580).
